# Cardiolipin Biosynthesis CL(i-13:0/17:0/18:2(9Z,11Z)/i-19:0) (SMP0665388)

Organism: Rattus norvegicus
Category: Metabolite Pathway / Metabolic
Propagated by homology from SMP0224876

## Summary
Cardiolipin (CL) is an important component of the inner mitochondrial membrane where it constitutes about 20% of the total lipid composition. It is essential for the optimal function of numerous enzymes that are involved in mitochondrial energy metabolism (Wikipedia). Cardiolipin biosynthesis occurs mainly in the mitochondria, but there also exists an alternative synthesis route for CDP-diacylglycerol that takes place in the endoplasmic reticulum. This second route may supplement this pathway. All membrane-localized enzymes are coloured dark green in the image. First, dihydroxyacetone phosphate (or glycerone phosphate) from glycolysis is used by the cytosolic enzyme glycerol-3-phosphate dehydrogenase [NAD(+)] to synthesize sn-glycerol 3-phosphate. Second, the mitochondrial outer membrane enzyme glycerol-3-phosphate acyltransferase esterifies an acyl-group to the sn-1 position of sn-glycerol 3-phosphate to form 1-acyl-sn-glycerol 3-phosphate (lysophosphatidic acid or LPA). Third, the enzyme 1-acyl-sn-glycerol-3-phosphate acyltransferase converts LPA into phosphatidic acid (PA or 1,2-diacyl-sn-glycerol 3-phosphate) by esterifying an acyl-group to the sn-2 position of the glycerol backbone. PA is then transferred to the inner mitochondrial membrane to continue cardiolipin synthesis. Fourth, magnesium-dependent phosphatidate cytidylyltransferase catalyzes the conversion of PA into CDP-diacylglycerol. Fifth, CDP-diacylglycerol--glycerol-3-phosphate 3-phosphatidyltransferase synthesizes phosphatidylglycerophosphate (PGP). Sixth, phosphatidylglycerophosphatase and protein-tyrosine phosphatase dephosphorylates PGP to form phosphatidylglycerol (PG). Last, cardiolipin synthase catalyzes the synthesis of cardiolipin by transferring a phosphatidyl group from a second CDP-diacylglycerol to PG. It requires a divalent metal cation cofactor.

## References
PMID 15057822, PMID 22673903, PMID 15489334, PMID 15632090